Starch and sucrose metabolism - Clostridium kluyveri NBRC 12016
KEGG pathway ckr00500
Organism: Clostridium kluyveri NBRC 12016 (Prokaryotes > Bacteria > Clostridia > Clostridium)
Projected from a reference pathway through KEGG orthologs, so not all of it need apply to this organism.
Class: Metabolism > Carbohydrate metabolism

[Glycogen biosynthesis, glucose-1P => glycogen/starch (module M00854, complete in this genome)]
Step 1: D-Glucose 1-phosphate => UDP-glucose. UTP + D-Glucose 1-phosphate <=> Diphosphate + UDP-glucose (R00289, EC 2.7.7.9). Catalysed by UTP--glucose-1-phosphate uridylyltransferase: CKR_2816, CKR_2971.
Step 2: UDP-glucose => Amylose. Reaction R00292. No gene is listed for this step.
Step 3: From the substrate of step 1: D-Glucose 1-phosphate => ADP-glucose. ATP + D-Glucose 1-phosphate <=> Diphosphate + ADP-glucose (R00948, EC 2.7.7.27). Catalysed by glucose-1-phosphate adenylyltransferase: CKR_3081, CKR_3082.
Step 4: ADP-glucose => Amylose. ADP-glucose + Amylose <=> ADP + Amylose (R02421, EC 2.4.1.21). Catalysed by starch synthase: CKR_3085.
Step 5: Amylose <=> Starch (R02110, EC 2.4.1.18). Catalysed by 1,4-alpha-glucan branching enzyme: CKR_3086; 1,4-alpha-glucan branching enzyme: CKR_2940.

[Glycogen degradation, glycogen => glucose-6P (module M00855, partly present)]
Step 1: Starch => D-Glucose 1-phosphate. Starch + Orthophosphate <=> Amylose + D-Glucose 1-phosphate (R02111, EC 2.4.1.1). Catalysed by glycogen phosphorylase: CKR_1653, CKR_3084; pullulanase: CKR_3077.
Step 2: D-Glucose 1-phosphate <=> D-Glucose 6-phosphate (R08639, EC 5.4.2.2). Catalysed by phosphoglucomutase: CKR_2818.

[Further reactions]
* D-Glucose => D-Glucose 6-phosphate. ATP + D-Glucose <=> ADP + D-Glucose 6-phosphate (R00299, EC 2.7.1.2). Catalysed by glucokinase: CKR_1485.
* D-Glucose 6-phosphate <=> D-Fructose 6-phosphate (R00771, EC 5.3.1.9). Catalysed by glucose-6-phosphate isomerase: CKR_3079.
* alpha,alpha-Trehalose => alpha,alpha'-Trehalose 6-phosphate. alpha,alpha-Trehalose + Protein N(pi)-phospho-L-histidine <=> alpha,alpha'-Trehalose 6-phosphate + Protein histidine (R02780, EC 2.7.1.201). Catalysed by sugar PTS system EIIA component: CKR_3165.
* Starch <=> Dextrin + Maltose (R02112, EC 3.2.1.133). Catalysed by cyclomaltodextrinase / maltogenic alpha-amylase / neopullulanase: CKR_3083.
* Maltose => D-Glucose. Maltose + H2O <=> 2 D-Glucose (R00028, EC 3.2.1.20). Catalysed by alpha-glucosidase: CKR_1486.
* Maltose => Maltose 6'-phosphate. Protein N(pi)-phospho-L-histidine + Maltose <=> Protein histidine + Maltose 6'-phosphate (R04111, EC 2.7.1.208). Catalysed by sugar PTS system EIIA component: CKR_3165.
* Cyclomaltodextrin => Maltodextrin. Cyclomaltodextrin + H2O <=> Maltodextrin (R03122, EC 3.2.1.54). Catalysed by cyclomaltodextrinase / maltogenic alpha-amylase / neopullulanase: CKR_3083.
* Maltodextrin => Maltose. Maltodextrin + H2O <=> Maltose (R11262, EC 3.2.1.133). Catalysed by cyclomaltodextrinase / maltogenic alpha-amylase / neopullulanase: CKR_3083.
* Sucrose => D-Glucose + D-Fructose. Sucrose + H2O <=> D-Fructose + D-Glucose (R00801, EC 3.2.1.20). Catalysed by alpha-glucosidase: CKR_1486.

[Modules complete in this genome]
* Glycogen biosynthesis, glucose-1P => glycogen/starch (M00854)
